Alanine, aspartate and glutamate metabolism in Rickettsia prowazekii str. Madrid E
Subsystem of Rickettsia prowazekii str. Madrid E (ModelSEED/ProjectNotebooks), a genome-scale metabolic model of Rickettsia prowazekii str. Madrid E. It holds 9 reactions and 6 genes.
The model file names no subsystems; reactions are grouped by the subsystem or pathway that their identifiers have in BiGG, VMH, KEGG or MetaCyc, so a group may be only a fragment of its pathway.

1. L-1-Pyrroline-5-carboxylate:NAD+ oxidoreductase (rxn00503), EC 1.5.1.12
   1-Pyrroline-5-carboxylate + NAD + 2 H2O <=> NADH + H+ + L-Glutamate  (cytosol)
   Genes: GAP

2. L-Glutamine:D-fructose-6-phosphate aminotransferase (hexose (rxn00555), EC 2.6.1.16
   D-fructose-6-phosphate + L-Glutamine <=> L-Glutamate + D-Glucosamine phosphate  (cytosol)
   Genes: GAP

3. L-Aspartate:2-oxoglutarate aminotransferase (rxn00260), EC 2.6.1.1
   2-Oxoglutarate + L-Aspartate <=> Oxaloacetate + L-Glutamate  (cytosol)
   Genes: peg_88

4. L-Alanine:2-oxoglutarate aminotransferase (rxn00191), EC 2.6.1.2
   L-Alanine + 2-Oxoglutarate <=> Pyruvate + L-Glutamate  (cytosol)
   Genes: GAP

5. L-Alanine:glyoxylate aminotransferase (rxn00272), EC 2.6.1.44
   L-Alanine + Glyoxalate <=> Pyruvate + Glycine  (cytosol)
   Genes: GAP

6. L-Glutamate:NAD+ oxidoreductase (deaminating) (rxn00182), EC 1.4.1.2, 1.4.1.3, 1.4.1.4
   NAD + L-Glutamate + H2O <=> NADH + H+ + 2-Oxoglutarate + NH3  (cytosol)
   Genes: peg_714

7. L-Glutamate:NADP+ oxidoreductase (transaminating) (rxn00085), EC 1.4.1.13
   2 L-Glutamate + NADP <=> NADPH + H+ + 2-Oxoglutarate + L-Glutamine  (cytosol)
   Genes: peg_5 and peg_6

8. L-Glutamate:ammonia ligase (ADP-forming) (rxn00187), EC 6.3.1.2
   ATP + L-Glutamate + NH3 => Phosphate + H+ + ADP + L-Glutamine  (cytosol)
   Genes: peg_475

9. L-Aspartate:ammonia ligase (AMP-forming) (rxn00340), EC 6.3.1.1, 6.3.5.4
   ATP + L-Aspartate + NH3 => L-Asparagine + AMP + PPi  (cytosol)
   Genes: GAP

Genes: GAP, peg_88, peg_714, peg_475, peg_5, peg_6